AGORA2 Acinetobacter baumannii ABNIH5: Unassigned
Organism: Acinetobacter baumannii ABNIH5
5 reactions and 5 genes.

1. Propanoate:CoA ligase (AMP-forming) irreversible (r0318i)
   ATP + H+ + Propionate => Propinol adenylate + Diphosphate  (cytosol)
   Genes: Acinetobacter_baumannii_ABNIH5__.RAST.CDS.1654

2. Propinol Adenylate:Coa Ligase (AMP-Forming) Ec:6.2.1.17 Ec:6.2.1.1 (r0220)
   Propinol adenylate + CoA <=> AMP + H+ + Propanoyl-CoA  (cytosol)
   Genes: Acinetobacter_baumannii_ABNIH5__.RAST.CDS.1654

3. ATP:(R)-Glycerate 3-Phosphotransferase Ec:2.7.1.31 (r0339)
   ATP + D-glycerate => 3-Phospho-D-glycerate + ADP + H+  (cytosol)
   Genes: Acinetobacter_baumannii_ABNIH5__.RAST.CDS.1926

4. Isocitrate:NADP+ Oxidoreductase (Decarboxylating) Ec:1.1.1.42 (r0422)
   Isocitrate + NADP+ <=> oxalatosuccinate(3-) + H+ + NADPH  (cytosol)
   Genes: Acinetobacter_baumannii_ABNIH5__.RAST.CDS.2965 or Acinetobacter_baumannii_ABNIH5__.RAST.CDS.2966 or Acinetobacter_baumannii_ABNIH5__.RAST.CDS.2969

5. Oxalosuccinate:NADP+ Oxidoreductase (Decarboxylating) Ec:1.1.1.42 (r0082)
   oxalatosuccinate(3-) + H+ => 2-Oxoglutarate + CO2  (cytosol)
   Genes: Acinetobacter_baumannii_ABNIH5__.RAST.CDS.2965 or Acinetobacter_baumannii_ABNIH5__.RAST.CDS.2966 or Acinetobacter_baumannii_ABNIH5__.RAST.CDS.2969

Genes: Acinetobacter_baumannii_ABNIH5__.RAST.CDS.2965, Acinetobacter_baumannii_ABNIH5__.RAST.CDS.2966, Acinetobacter_baumannii_ABNIH5__.RAST.CDS.2969, Acinetobacter_baumannii_ABNIH5__.RAST.CDS.1654, Acinetobacter_baumannii_ABNIH5__.RAST.CDS.1926